Folate metabolism in Exiguobacterium aurantiacum DSM 6208
Subsystem of AGORA 1.03 Exiguobacterium aurantiacum DSM 6208, a genome-scale metabolic model of Exiguobacterium aurantiacum DSM 6208. It holds 24 reactions and 20 genes.

- chorismate + L-glutamine => 4-amino-4-deoxychorismate + L-glutamate(1-) in the cytosol. 4-amino-4-deoxychorismate synthase (EC 2.6.1.85), encoded by g.241173.CDS.87 or (g.241173.CDS.1900 or g.241173.CDS.87) or g.241173.CDS.754.
- 4-amino-4-deoxychorismate => 4-Aminobenzoate + H+ + pyruvate in the cytosol. 4-aminobenzoate synthase (EC 4.1.3.38), encoded by g.241173.CDS.25.
- 2-Amino-4-hydroxy-6-hydroxymethyl-7,8-dihydropteridine + 4-Aminobenzoate => Dihydropteroate + H2O in the cytosol. dihydropteroate synthase, encoded by g.241173.CDS.426.
- ATP + Dihydropteroate + L-glutamate(1-) => ADP + 7,8-Dihydrofolate + H+ + phosphate in the cytosol. dihydrofolate synthase (EC 6.3.2.12, 6.3.2.17), encoded by g.241173.CDS.2892 and g.241173.CDS.2892.
- 7,8-Dihydrofolate + NADP+ <=> Folate + NADPH in the cytosol. dihydrofolate reductase, encoded by g.241173.CDS.2782 or g.241173.CDS.1239.
- 7,8-Dihydrofolate + H+ + NADPH <=> NADP+ + 5,6,7,8-Tetrahydrofolate in the cytosol. Dihydrofolate Reductase (EC 1.5.1.3), encoded by g.241173.CDS.2782 or g.241173.CDS.1239.
- ATP + L-glutamate(1-) + 5,6,7,8-Tetrahydrofolate => ADP + H+ + phosphate + Tetrahydrofolyl-[Glu](2) in the cytosol. TetrahydrofolateL-glutamate gamma-ligase (ADP-forming) (EC 6.3.2.17), encoded by g.241173.CDS.2892 and g.241173.CDS.2892.
- ATP + Formate + 5,6,7,8-Tetrahydrofolate => 10-Formyltetrahydrofolate + ADP + phosphate in the cytosol. Formate-Tetrahydrofolate Ligase, encoded by g.241173.CDS.2321.
- 10-Formyltetrahydrofolate + ATP + 4 L-glutamate(1-) => 10-formyltetrahydrofolate-[Glu](5) + ADP + 3 H2O + H+ + phosphate in the cytosol. Folylpolyglutamate Synthetase (10Fthf), encoded by g.241173.CDS.2892 and g.241173.CDS.2892.
- H2O + 5,10-Methenyltetrahydrofolate <=> 10-Formyltetrahydrofolate + H+ in the cytosol. Methenyltetrahydrofolate Cyclohydrolase (EC 1.5.1.15, 3.5.4.9), encoded by g.241173.CDS.2321 or (g.241173.CDS.1605 and g.241173.CDS.1605).
- 5-Formiminotetrahydrofolate + L-glutamate(1-) <=> N-Formimidoyl-L-glutamate + H+ + 5,6,7,8-Tetrahydrofolate in the cytosol. Glutamate formiminotransferase (EC 2.1.2.5) @ Glutamate formyltransferase, encoded by g.241173.CDS.2596.
- Glycine + NAD+ + 5,6,7,8-Tetrahydrofolate => CO2 + 5,10-Methylenetetrahydrofolate + NADH + Ammonium in the cytosol. Glycine Cleavage System (EC 1.4.4.2, 1.8.1.4, 2.1.2.10), encoded by g.241173.CDS.888.
- 5,10-Methylenetetrahydrofolate + NADP+ <=> 5,10-Methenyltetrahydrofolate + NADPH in the cytosol. Methylenetetrahydrofolate Dehydrogenase (NADP) (EC 1.5.1.5), encoded by g.241173.CDS.1605 and g.241173.CDS.1605.
- 5-formyltetrahydrofolate(2-) + H+ <=> H2O + 5,10-Methenyltetrahydrofolate in the cytosol. aminomethyltransferase, encoded by g.241173.CDS.888.
- 5-Methyltetrahydrofolate + NAD+ <=> 2 H+ + 5,10-Methylenetetrahydrofolate + NADH in the cytosol. 5-Methyltetrahydrofolate:NAD+ Oxidoreductase / Ec:1.5.1.20, encoded by unknown gene.
- 2-Amino-4-hydroxy-6-hydroxymethyl-7,8-dihydropteridine diphosphate + 4-Aminobenzoate => Dihydropteroate + Diphosphate in the cytosol. dihydropteroate synthase (EC 2.5.1.15), encoded by g.241173.CDS.426.
- 7,8-dihydroneopterin 3-triphosphate(4-) + 3 H2O => Dihydroneopterin + 2 H+ + 3 phosphate in the cytosol. alkaline phosphatase (Dihydroneopterin) (EC 3.1.3.1), encoded by g.241173.CDS.1035 or g.241173.CDS.1059.
- Dihydroneopterin => 2-Amino-4-hydroxy-6-hydroxymethyl-7,8-dihydropteridine + glycolaldehyde in the cytosol. dihydroneopterin aldolase, encoded by g.241173.CDS.290.
- 2-Amino-4-hydroxy-6-hydroxymethyl-7,8-dihydropteridine + ATP => 2-Amino-4-hydroxy-6-hydroxymethyl-7,8-dihydropteridine diphosphate + AMP + H+ in the cytosol. 2-amino-4-hydroxy-6-hydroxymethyldihydropteridine diphosphokinase, encoded by g.241173.CDS.239.
- 5-formyltetrahydrofolate(2-) + ATP => ADP + 5,10-Methenyltetrahydrofolate + phosphate in the cytosol. 5-Formethyltetrahydrofolate Cyclo-Ligase (EC 6.3.3.2), encoded by g.241173.CDS.1730.
- GTP + H2O => Formamidopyrimidine nucleoside triphosphate in the cytosol. GTP 7, 8-8, 9-Dihydrolase (EC 3.5.4.16), encoded by g.241173.CDS.838 or (g.241173.CDS.3022 or g.241173.CDS.2806).
- Formamidopyrimidine nucleoside triphosphate + H2O => 2,5-Diaminopyrimidine nucleoside triphosphate + Formate + H+ in the cytosol. Formamidopyrimidine Nucleoside Triphosphate 7, 8-8, 9-Dihydrolase (EC 3.5.4.16), encoded by g.241173.CDS.838 or (g.241173.CDS.2806 or g.241173.CDS.3022).
- 2,5-Diaminopyrimidine nucleoside triphosphate => 2,5-Diamino-6-(5-triphosphoryl-3,4-trihydroxy-2-oxopentyl)- amino-4-oxopyrimidine in the cytosol. GTP 7, 8-8, 9-Dihydrolase (EC 3.5.4.16), encoded by g.241173.CDS.838 or (g.241173.CDS.2806 or g.241173.CDS.3022).
- 7,8-dihydroneopterin 3-triphosphate(4-) + H2O => 2,5-Diamino-6-(5-triphosphoryl-3,4-trihydroxy-2-oxopentyl)- amino-4-oxopyrimidine in the cytosol. 2-Amino-4-Hydroxy-6- (Erythro-1, 2, 3-Trihydroxypropyl) Dihydropteridine Triphosphate 7, 8-8, 9-Dihydrolase (EC 3.5.4.16), encoded by g.241173.CDS.838 or (g.241173.CDS.2806 or g.241173.CDS.3022).

Genes: g.241173.CDS.25, g.241173.CDS.87, g.241173.CDS.1900, g.241173.CDS.754, g.241173.CDS.1035, g.241173.CDS.1059, g.241173.CDS.2782, g.241173.CDS.1239, g.241173.CDS.2892, g.241173.CDS.290, g.241173.CDS.426, g.241173.CDS.888, g.241173.CDS.1730, g.241173.CDS.2321, g.241173.CDS.2596, g.241173.CDS.239, g.241173.CDS.1605, g.241173.CDS.838, g.241173.CDS.3022, g.241173.CDS.2806